One subsystem of AGORA2 Micrococcus luteus SK58, a genome-scale metabolic model of Micrococcus luteus SK58, version 2.01: 50 reactions and 16 genes.
Reactions are grouped by the subsystem they have in other AGORA2 strains.

- N-Acetyl-beta-D-mannosaminyl-1,4-N-acetyl-D- glucosaminyldiphosphoundecaprenol + 45 CDPglycerol <-> 45 CMP + 45 H+ + Prenol-45n teichoic acid in the cytoplasm. CDP-glycerol polyglycerophosphate glycerophosphotransferase, no gene assigned.
- 45 D-alanine + 45 ATP + Prenol-45n teichoic acid -> 45 AMP + 45 H2O + 45 Diphosphate + Prenol-45n teichoic acid-alanine substituted in the cytoplasm. D-alanine-polyphosphoribitol ligase, no gene assigned.
- Peptidoglycan polymer (n-1 subunits) + Prenol-45n teichoic acid-alanine substituted <-> glycerol teichoic acid (n=45), linked, D-ala substituted + Undecaprenyl phosphate in the cytoplasm. Teichoic acid D-alanine substituted export, encoded by unknown gene and HMPREF0569_RS06505.
- UDP-N-acetyl-alpha-D-glucosamine(2-) + Undecaprenyl phosphate -> UMP + Undecaprenyl diphospho N-acetyl-glucosamine in the cytoplasm. UDP-N-acetylglucosamine:undecaprenylphosphate N-acetylglucosamine -1-phosphate transferase (EC 2.7.8.33), encoded by HMPREF0569_RS08945.
- H2O + 30 UDP-N-acetyl-D-galactosamine(2-) + 30 UDPglucose <-> minor teichoic acid (acetylgalactosamine glucose phosphate, n=30) + 30 UDP + 30 UMP in the cytoplasm. Minor teichoic acid synthesis (n=30), no gene assigned.
- 45 UDP-N-acetyl-D-galactosamine(2-) + 45 UDP-D-glucuronate <-> 45 H+ + teichuronic acid (GlcA + GalNac, 45 repeating unit) + 45 UDP + 45 UMP in the cytoplasm. teichuronic acid n=45 unlinked GalNAc-GlcA repeated, no gene assigned.
- UDP-N-acetylmuramoyl-L-alanyl-gamma-D-glutamyl-L-lysyl-D-alanyl-D-alanine + Undecaprenyl phosphate -> Undecaprenyl-diphospho-N-acetylmuramoyl-L-alanyl-gamma-D-glutamyl-L-lysyl-D-alanyl-D-alanine + UMP in the cytoplasm. phospho-N-acetylmuramoyl-pentapeptide-transferase (gamma-glutamate) (EC 2.7.8.13), encoded by HMPREF0569_RS02205.
- Undecaprenyl-diphospho-N-acetylmuramoyl-L-alanyl-gamma-D-glutamyl-L-lysyl-D-alanyl-D-alanine + UDP-N-acetyl-alpha-D-glucosamine(2-) -> H+ + Undecaprenyl-diphospho-N-acetylmuramoyl-(N-acetylglucosamine)-L-alanyl-gamma-D-glutamyl-L-lysyl-D-alanyl-D-alanine + UDP in the cytoplasm. UDP-N-acetylglucosamine-N-acetylmuramyl-(pentapeptide)pyrophosphoryl-undecaprenol N-acetylglucosamine transferase (EC 2.4.1.227), encoded by HMPREF0569_RS02190.
- ATP + Ammonium + Undecaprenyl-diphospho-N-acetylmuramoyl-(N-acetylglucosamine)-L-alanyl-gamma-D-glutamyl-L-lysyl-D-alanyl-D-alanine -> ADP + H+ + phosphate + Undecaprenyl-diphospho-N-acetylmuramoyl-(N-acetylglucosamine)-L-alanyl-D-isoglutaminyl-L-lysyl-D-alanyl-D-alanine in the cytoplasm. glutamine synthetase (uaaGgla) (EC 6.3.1.2), encoded by HMPREF0569_RS02815 or HMPREF0569_RS05335.
- Undecaprenyl phosphate + UDP-N-acetylmuramoyl-L-alanyl-D-glutamyl-meso-2,6-diaminopimeloyl-D-alanyl-D-alanine -> Undecaprenyl-diphospho-N-acetylmuramoyl-L-alanyl-D-glutamyl-meso-2,6-diaminopimeloyl-D-alanyl-D-alanine + UMP in the cytoplasm. phospho-N-acetylmuramoyl-pentapeptide-transferase (meso-2,6-diaminopimelate) (EC 2.7.8.13), encoded by HMPREF0569_RS02205.
- UDP-N-acetyl-alpha-D-glucosamine(2-) + Undecaprenyl-diphospho-N-acetylmuramoyl-L-alanyl-D-glutamyl-meso-2,6-diaminopimeloyl-D-alanyl-D-alanine -> H+ + Undecaprenyl-diphospho-N-acetylmuramoyl-(N-acetylglucosamine)-L-ala-D-glu-meso-2,6-diaminopimeloyl-D-ala-D-ala + UDP in the cytoplasm. UDP-N-acetylglucosamine-N-acetylmuramyl-(pentapeptide)pyrophosphoryl-undecaprenol N-acetylglucosamine transferase (EC 2.4.1.227), encoded by HMPREF0569_RS02190.
- ATP + Ammonium + Undecaprenyl-diphospho-N-acetylmuramoyl-(N-acetylglucosamine)-L-ala-D-glu-meso-2,6-diaminopimeloyl-D-ala-D-ala -> ADP + H+ + phosphate + Undecaprenyl-diphospho-N-acetylmuramoyl-(N-acetylglucosamine)-L-alanyl-D-glutaminyl-meso-2,6-diaminopimeloyl-D-alanyl-D-alanine in the cytoplasm. glutamine synthetase (uaagmda) (EC 6.3.1.2), encoded by HMPREF0569_RS05335 or HMPREF0569_RS02815.
- Peptidoglycan polymer (n-1 subunits) + H+ + Undecaprenyl-diphospho-N-acetylmuramoyl-(N-acetylglucosamine)-L-ala-D-glu-meso-2,6-diaminopimeloyl-D-ala-D-ala -> Peptidoglycan polymer (n subunits) + CO2 + Undecaprenyl diphosphate in the cytoplasm. Peptidoglycan subunit synthesis, encoded by HMPREF0569_RS00905.
- H2O + Undecaprenyl diphosphate -> H+ + phosphate + Undecaprenyl phosphate in the cytoplasm. undecaprenyl-diphosphatase (EC 3.6.1.27), encoded by HMPREF0569_RS03315 or HMPREF0569_RS02805.
- Peptidoglycan polymer (n-1 subunits) + Prenol-45n teichoic acid-glucose substituted <-> glycerol teichoic acid (n=45), linked, glucose substituted + Undecaprenyl phosphate in the cytoplasm. Teichoic acid glucose substituted export, encoded by HMPREF0569_RS06505 and unknown gene.
- Peptidoglycan polymer (n-1 subunits) + Prenol-45n teichoic acid <-> glycerol teichoic acid (n=45), linked, unsubstituted + Undecaprenyl phosphate in the cytoplasm. Teichoic acid unsubstituted export, encoded by unknown gene and HMPREF0569_RS06505.
- Prenol-45n teichoic acid + 45 UDPglucose <-> 45 H+ + Prenol-45n teichoic acid-glucose substituted + 45 UDP in the cytoplasm. Polyglycerol-phosphate alpha-glucosyltransferase, no gene assigned.
- Acetyl-CoA + D-Glucosamine 1-phosphate -> N-Acetyl-D-glucosamine 1-phosphate + CoA + H+ in the cytoplasm. glucosamine-1-phosphate N-acetyltransferase (EC 2.3.1.157), encoded by 596312.3.366_5_4.peg.
- ATP + Ammonium + Undecaprenyl-diphospho-N-acetylmuramoyl-(N-acetylglucosamine)-L-alanyl-D-glutamyl-L-lysyl-D-alanyl-D-alanine -> ADP + H+ + phosphate + Undecaprenyl-diphospho-N-acetylmuramoyl-(N-acetylglucosamine)-L-alanyl-D-glutaminyl-L-lysyl-D-alanyl-D-alanine in the cytoplasm. glutamine synthetase (uaaAgld) (EC 6.3.1.2), encoded by HMPREF0569_RS02815 or HMPREF0569_RS05335.
- 1,2-Diisoheptadecanoyl-sn-glycerol + UDPglucose <-> H+ + Monoglucosyl-1,2 diisoheptadecanoylglycerol + UDP in the cytoplasm. isoheptadecanoyl-UDP-glucosyltransferase (monoglucosyl), no gene assigned.
- Monoglucosyl-1,2 diisoheptadecanoylglycerol + UDPglucose <-> Diglucosyl-1,2 diisoheptadecanoylglycerol + H+ + UDP in the cytoplasm. isoheptadecanoyl-UDP-glucosyltransferase (diglucosyl), no gene assigned.
- 24 CDPglycerol + Diglucosyl-1,2 diisoheptadecanoylglycerol <-> 24 CMP + 24 H+ + Isoheptadecanoyllipoteichoic acid (n=24), linked, unsubstituted in the cytoplasm. isoheptadecanoyl-lipoteichoic acid synthesis (n=24), linked, unsubstituted (EC 2.7.8.12), no gene assigned.
- Isoheptadecanoyllipoteichoic acid (n=24), linked, unsubstituted + 24 UDPglucose <-> 24 H+ + Isoheptadecanoyllipoteichoic acid (n=24), linked, glucose substituted + 24 UDP in the cytoplasm. Isoheptadecanoyl-lipoteichoic acid synthesis n=24 linked glucose substituted, no gene assigned.
- 24 D-alanine + 24 ATP + Isoheptadecanoyllipoteichoic acid (n=24), linked, unsubstituted -> 24 AMP + 24 H2O + Isoheptadecanoyllipoteichoic acid (n=24), linked, D-alanine substituted + 24 Diphosphate in the cytoplasm. Isoheptadecanoyl-lipoteichoic acid synthesis n=24 unlinked D-alanine substituted, no gene assigned.
- Isoheptadecanoyllipoteichoic acid (n=24), linked, unsubstituted + 24 UDP-N-acetyl-alpha-D-glucosamine(2-) <-> 24 H+ + Isoheptadecanoyllipoteichoic acid (n=24), linked, N-acetyl-D-glucosamine + 24 UDP in the cytoplasm. isoheptadecanoyl-lipoteichoic acid synthesis (n=24), linked, N-acetylglucosamine substituted (EC 2.7.8.-), encoded by HMPREF0569_RS08945.
- D-Glucosamine 1-phosphate <-> D-Glucosamine 6-phosphate in the cytoplasm. phosphoglucosamine mutase (EC 5.4.2.10), encoded by 596312.3.1920_3.peg.
- 1,2-Diacyl-sn-glycerol (dioctadecanoyl, n-C18:0) + UDPglucose -> H+ + Monoglucosyl-1,2 distearoylglycerol + UDP in the cytoplasm. Stearoyl-UDP-glucosyltransferase monoglucosyl, no gene assigned.
- Monoglucosyl-1,2 distearoylglycerol + UDPglucose -> Diglucosyl-1,2 distearoylglycerol + H+ + UDP in the cytoplasm. Stearoyl-UDP-glucosyltransferase diglucosyl, no gene assigned.
- 24 CDPglycerol + Diglucosyl-1,2 distearoylglycerol <-> 24 CMP + 24 H+ + Stearoyllipoteichoic acid (n=24), linked, unsubstituted in the cytoplasm. stearoyl-lipoteichoic acid synthesis (n=24), linked, unsubstituted (EC 2.7.8.12), no gene assigned.
- Stearoyllipoteichoic acid (n=24), linked, unsubstituted + 24 UDPglucose <-> 24 H+ + Stearoyllipoteichoic acid (n=24), linked, glucose substituted + 24 UDP in the cytoplasm. Stearoyl-lipoteichoic acsd synthesis n=24 linked glucose substituted, no gene assigned.
- 24 D-alanine + 24 ATP + Stearoyllipoteichoic acid (n=24), linked, unsubstituted -> 24 AMP + 24 H2O + 24 Diphosphate + Stearoyllipoteichoic acid (n=24), linked, D-alanine substituted in the cytoplasm. Stearoyl-lipoteichoic acid synthesis n=24 unlinked D-alanine substituted, no gene assigned.
- Stearoyllipoteichoic acid (n=24), linked, unsubstituted + 24 UDP-N-acetyl-alpha-D-glucosamine(2-) <-> 24 H+ + Stearoyllipoteichoic acid (n=24), linked, N-acetyl-D-glucosamine + 24 UDP in the cytoplasm. stearoyl-lipoteichoic acid synthesis (n=24), linked, N-acetylglucosamine substituted (EC 2.7.8.-), encoded by HMPREF0569_RS08945.
- dTDP-4-dehydro-6-deoxy-alpha-D-glucose(2-) -> dTDP-4-dehydro-6-deoxy-L-mannose(2-) in the cytoplasm. DTDP-4-Dehydrorhamnose 3, 5-Epimerase (EC 5.1.3.13), encoded by HMPREF0569_RS01840.
- 24 CDPglycerol + Diglucosyl-1,2 dianteisoheptadecanoylglycerol <-> Anteisoheptadecanoyllipoteichoic acid (n=24), linked, unsubstituted + 24 CMP + 24 H+ in the cytoplasm. anteisoheptadecanoyl-lipoteichoic acid synthesis (n=24), linked, unsubstituted (EC 2.7.8.12), no gene assigned.
- Anteisoheptadecanoyllipoteichoic acid (n=24), linked, unsubstituted + 24 UDPglucose <-> Anteisoheptadecanoyllipoteichoic acid (n=24), linked, glucose substituted + 24 H+ + 24 UDP in the cytoplasm. Anteisoheptadecanoyl-lipoteichoic acid synthesis n=24 linked glucose substituted, no gene assigned.
- Anteisoheptadecanoyllipoteichoic acid (n=24), linked, unsubstituted + 24 D-alanine + 24 ATP -> Anteisoheptadecanoyllipoteichoic acid (n=24), linked, D-alanine substituted + 24 AMP + 24 H2O + 24 Diphosphate in the cytoplasm. Anteisoheptadecanoyl-lipoteichoic acid synthesis n=24 unlinked D-alanine substituted, no gene assigned.
- Anteisoheptadecanoyllipoteichoic acid (n=24), linked, unsubstituted + 24 UDP-N-acetyl-alpha-D-glucosamine(2-) <-> Anteisoheptadecanoyllipoteichoic acid (n=24), linked, N-acetyl-D-glucosamine + 24 H+ + 24 UDP in the cytoplasm. anteisoheptadecanoyl-lipoteichoic acid synthesis (n=24), linked, N-acetylglucosamine substituted (EC 2.7.8.-), encoded by HMPREF0569_RS08945.
- Myristoyllipoteichoic acid (n=24), linked, unsubstituted + 24 UDP-N-acetyl-alpha-D-glucosamine(2-) <-> 24 H+ + Myristoyllipoteichoic acid (n=24), linked, N-acetyl-D-glucosamine + 24 UDP in the cytoplasm. myristoyl-lipoteichoic acid synthesis (n=24), linked, N-acetylglucosamine substituted (EC 2.7.8.-), encoded by HMPREF0569_RS08945.
- Palmitoyllipoteichoic acid (n=24), linked, unsubstituted + 24 UDP-N-acetyl-alpha-D-glucosamine(2-) <-> 24 H+ + Palmitoyllipoteichoic acid (n=24), linked, N-acetyl-D-glucosamine + 24 UDP in the cytoplasm. palmitoyl-lipoteichoic acid synthesis (n=24), linked, N-acetylglucosamine substituted (EC 2.7.8.-), encoded by HMPREF0569_RS08945.
- Anteisopentadecanoyllipoteichoic acid (n=24), linked, unsubstituted + 24 UDP-N-acetyl-alpha-D-glucosamine(2-) <-> Anteisopentadecanoyllipoteichoic acid (n=24), linked, N-acetyl-D-glucosamine + 24 H+ + 24 UDP in the cytoplasm. anteisopentadecanoyl-lipoteichoic acid synthesis (n=24), linked, N-acetylglucosamine substituted (EC 2.7.8.-), encoded by HMPREF0569_RS08945.
- Isotetradecanoyllipoteichoic acid (n=24), linked, unsubstituted + 24 UDP-N-acetyl-alpha-D-glucosamine(2-) <-> 24 H+ + Isotetradecanoyllipoteichoic acid (n=24), linked, N-acetyl-D-glucosamine + 24 UDP in the cytoplasm. isotetradecanoyl-lipoteichoic acid synthesis (n=24), linked, N-acetylglucosamine substituted (EC 2.7.8.-), encoded by HMPREF0569_RS08945.
- Isopentadecanoyllipoteichoic acid (n=24), linked, unsubstituted + 24 UDP-N-acetyl-alpha-D-glucosamine(2-) <-> 24 H+ + Isopentadecanoyllipoteichoic acid (n=24), linked, N-acetyl-D-glucosamine + 24 UDP in the cytoplasm. isopentadecanoyl-lipoteichoic acid synthesis (n=24), linked, N-acetylglucosamine substituted (EC 2.7.8.-), encoded by HMPREF0569_RS08945.
- Isohexadecanoyllipoteichoic acid (n=24), linked, unsubstituted + 24 UDP-N-acetyl-alpha-D-glucosamine(2-) <-> 24 H+ + Isohexadecanoyllipoteichoic acid (n=24), linked, N-acetyl-D-glucosamine + 24 UDP in the cytoplasm. isohexadecanoyl-lipoteichoic acid synthesis (n=24), linked, N-acetylglucosamine substituted (EC 2.7.8.-), encoded by HMPREF0569_RS08945.
- H+ + NADPH + UDP-N-acetyl-3-O-(1-carboxyvinyl)-D-glucosamine -> NADP+ + UDP-N-acetylmuramate in the cytoplasm. UDP-N-acetylenolpyruvoylglucosamine reductase (EC 1.1.1.158), encoded by HMPREF0569_RS02630.
- L-alanine + ATP + UDP-N-acetylmuramate -> ADP + H+ + phosphate + UDP-N-acetylmuramoyl-L-alanine in the cytoplasm. UDP-N-acetylmuramoyl-L-alanine synthetase (EC 6.3.2.8), encoded by HMPREF0569_RS02185.
- ATP + D-Glutamate + UDP-N-acetylmuramoyl-L-alanine -> ADP + H+ + phosphate + UDP-N-acetylmuramoyl-L-alanyl-D-glutamate in the cytoplasm. UDP-N-acetylmuramoyl-L-alanyl-D-glutamate synthetase (EC 6.3.2.9), encoded by HMPREF0569_RS02200.
- meso-2,6-Diaminoheptanedioate + ATP + UDP-N-acetylmuramoyl-L-alanyl-D-glutamate -> ADP + H+ + phosphate + UDP-N-acetylmuramoyl-L-alanyl-D-gamma-glutamyl-meso-2,6-diaminopimelate in the cytoplasm. UDP-N-acetylmuramoyl-L-alanyl-D-glutamyl-meso-2,6-diaminopimelate synthetase (EC 6.3.2.13), no gene assigned.
- D-Alanyl-D-alanine + ATP + UDP-N-acetylmuramoyl-L-alanyl-D-gamma-glutamyl-meso-2,6-diaminopimelate -> ADP + H+ + phosphate + UDP-N-acetylmuramoyl-L-alanyl-D-glutamyl-meso-2,6-diaminopimeloyl-D-alanyl-D-alanine in the cytoplasm. UDP-N-acetylmuramoyl-L-alanyl-D-glutamyl-meso-2,6-diaminopimeloyl-D-alanyl-D-alanine synthetase (EC 6.3.2.15), no gene assigned.
- Farnesyl diphosphate + 8 Isopentenyl diphosphate -> 8 Diphosphate + Undecaprenyl diphosphate in the cytoplasm. Undecaprenyl diphosphate synthase (EC 2.5.1.31), no gene assigned.
- 2-Octaprenyl-6-methoxy-1,4-benzoquinone + S-Adenosyl-L-methionine -> 2-Octaprenyl-3-methyl-6-methoxy-1,4-benzoquinone + S-Adenosyl-L-homocysteine + H+ in the cytoplasm. URFGTT (EC 2.1.1.-), encoded by 596312.3.791_13.peg.

Genes: HMPREF0569_RS08945, 596312.3.366_5_4.peg, HMPREF0569_RS02815, HMPREF0569_RS05335, HMPREF0569_RS02205, HMPREF0569_RS00905, 596312.3.1920_3.peg, HMPREF0569_RS01840, HMPREF0569_RS06505, HMPREF0569_RS02190, HMPREF0569_RS02200, HMPREF0569_RS02185, HMPREF0569_RS02630, HMPREF0569_RS03315, HMPREF0569_RS02805, 596312.3.791_13.peg

Subsystem: Cell wall biosynthesis